Glycine and Serine Metabolism in an organism or community that the file does not name
Subsystem of bit25955-sup-0003-suppdata-s3 (SifIngi/adipic_acid_cell_factory_design), a genome-scale metabolic model of an organism or community that the file does not name. It holds 19 reactions and 16 genes.

1. glycine hydroxymethyltransferase, reversible, mitochondrial, EC 2.1.2.1
   5,6,7,8-Tetrahydrofolate + L-Serine <=> H2O + Glycine + 5,10-Methylenetetrahydrofolate  (mitochondrion)
   Genes: CTRG_05141

2. glycine-cleavage complex (lipoamide), mitochondrial, EC 1.4.4.2
   H+ + Lipoamide + Glycine <=> CO2 + S-aminomethyldihydrolipoamide  (mitochondrion)
   Genes: CTRG_03178

3. glycine-cleavage system (lipoamide) irreversible, mitochondrial, EC 2.1.2.10
   5,6,7,8-Tetrahydrofolate + S-aminomethyldihydrolipoamide => Dihydrolipoamide + Ammonium + 5,10-Methylenetetrahydrofolate  (mitochondrion)
   Genes: CTRG_02795

4. glycine-cleavage complex (lipoamide), mitochondrial, EC 1.8.1, 1.8.1.4
   NAD+ + Dihydrolipoamide <=> H+ + NADH + Lipoamide  (mitochondrion)
   Genes: CTRG_03071

5. glycine-cleavage complex (lipoylprotein), mitochondrial, EC 1.4.4.2
   H+ + Glycine + Lipoylprotein <=> CO2 + S-Aminomethyldihydrolipoylprotein  (mitochondrion)
   Genes: CTRG_03178

6. glycine-cleavage complex (lipoylprotein) irreversible, mitochondrial, EC 2.1.2.10
   5,6,7,8-Tetrahydrofolate + S-Aminomethyldihydrolipoylprotein => Ammonium + 5,10-Methylenetetrahydrofolate + Dihydrolipolprotein  (mitochondrion)
   Genes: CTRG_02795

7. glycine-cleavage complex (lipoylprotein), mitochondrial, EC 1.8.1.4
   NAD+ + Dihydrolipolprotein <=> H+ + NADH + Lipoylprotein  (mitochondrion)
   Genes: CTRG_03071

8. glycine cleavage system, mitochondrial, EC 1.4.4.2, 1.8.1.4, 2.1.2.10
   NAD+ + Glycine + 5,6,7,8-Tetrahydrofolate => NADH + CO2 + Ammonium + 5,10-Methylenetetrahydrofolate  (mitochondrion)
   Genes: CTRG_03628

9. homoserine dehydrogenase (NADH), irreversible, EC 1.1.1.3
   H+ + NADH + L-Aspartate 4-semialdehyde => NAD+ + L-Homoserine  (cytoplasm)
   Genes: CTRG_04629

10. homoserine kinase, EC 2.7.1.39
   ATP + L-Homoserine => H+ + ADP + O-Phospho-L-homoserine  (cytoplasm)
   Genes: CTRG_05282

11. homoserine dehydrogenase (NADP), irreversible, EC 1.1.1.3
   H+ + NADPH + L-Aspartate 4-semialdehyde => NADP+ + L-Homoserine  (cytoplasm)
   Genes: CTRG_04629

12. phosphoglycerate dehydrogenase, EC 1.1.1.95
   NAD+ + 3-Phospho-D-glycerate => H+ + NADH + 3-Phosphohydroxypyruvate  (cytoplasm)
   Genes: CTRG_03447

13. phosphoserine transaminase, EC 2.6.1.52
   L-Glutamate + 3-Phosphohydroxypyruvate => 2-Oxoglutarate + O-Phospho-L-serine  (cytoplasm)
   Genes: CTRG_01662 or CTRG_01663

14. phosphoserine phosphatase (L-serine), EC 3.1.3.3
   H2O + O-Phospho-L-serine => Phosphate + L-Serine  (cytoplasm)
   Genes: CTRG_01337

15. cystathionine beta-synthase, EC 4.2.1.22
   L-Homocysteine + L-Serine => H2O + L-Cystathionine  (cytoplasm)
   Genes: CTRG_04593

16. glycine hydroxymethyltransferase, reversible, EC 2.1.2.1
   5,6,7,8-Tetrahydrofolate + L-Serine <=> H2O + Glycine + 5,10-Methylenetetrahydrofolate  (cytoplasm)
   Genes: CTRG_05419

17. Glycine oxidase, EC 1.4.3.3
   H2O + O2 + Glycine => Hydrogen peroxide + Ammonium + Glyoxylate  (cytoplasm)
   Genes: CTRG_04578

18. Alanine glyoxylate aminotransferase (irreversible), EC 2.6.1.44
   L-Alanine + Glyoxylate => Pyruvate + Glycine  (cytoplasm)
   Genes: CTRG_02765

19. L-serine dehydratase, EC 4.3.1.17
   L-Serine => Pyruvate + Ammonium  (cytoplasm)
   Genes: CTRG_01490

Genes: CTRG_02765, CTRG_04593, CTRG_03178, CTRG_02795, CTRG_03071, CTRG_05419, CTRG_05141, CTRG_03628, CTRG_04578, CTRG_04629, CTRG_05282, CTRG_03447, CTRG_01662, CTRG_01663, CTRG_01337, CTRG_01490